SRR9206455.asm1 (Gibbons-Lab/2021_microbiome_course_data): Nucleotide Salvage Pathway
Organism: an organism or community that the file does not name
102 reactions and 45 genes.
The model file names no subsystems; reactions are grouped by the subsystem or pathway that their identifiers have in BiGG, VMH, KEGG or MetaCyc, so a group may be only a fragment of its pathway.

reaction | equation | compartment | EC | gene rule | PMID
3NTD2pp: 3'-nucleotidase (UMP) (periplasm) | 3 UMP + H2O -> Phosphate + Uridine | periplasm | 3.1.3.6 | k141_62_106 | -
3NTD4pp: 3'-nucleotidase (CMP) (periplasm) | 3 CMP + H2O -> Cytidine + Phosphate | periplasm | 3.1.3.6 | k141_46_309 or k141_62_106 | -
3NTD7pp: 3'-nucleotidase (AMP) (periplasm) | 3 AMP + H2O -> Adenosine + Phosphate | periplasm | 3.1.3.6 | k141_46_309 or k141_62_106 | -
3NTD9pp: 3'-nucleotidase (GMP) (periplasm) | Guanosine 3 phosphate + H2O -> Guanosine + Phosphate | periplasm | 3.1.3.6 | k141_62_106 | -
ADK1: Adenylate kinase | AMP + ATP <-> 2 ADP | cytosol | 2.7.4.3 | k141_14_277 | -
ADK3: Adentylate kinase (GTP) | AMP + GTP <-> ADP + GDP | cytosol | 2.7.4.10, 2.7.4.4 | k141_14_277 or k141_58_64 | -
ADPRDP: ADPribose diphosphatase | ADPribose + H2O -> AMP + 2 H+ + Alpha-D-Ribose 5-phosphate | cytosol | 3.6.1.13 | k141_16_16 or k141_26_36 | -
AP4AS: Ap4A synthetase | 2 ATP + H+ -> P1,P4-Bis(5'-adenosyl) tetraphosphate + Diphosphate | cytosol | 2.7.7 | k141_46_406 | -
AP4AH: Ap4A hydrolase | P1,P4-Bis(5'-adenosyl) tetraphosphate + H2O -> 2 ADP + 2 H+ | cytosol | 3.6.1.41 | - | -
ATPHs: ATP amine hydrolysis (spontaneous) | ATP + H2O + H+ -> ITP + Ammonium | cytosol | 3.5.4.17, 3.5.4.18 | none (spontaneous) | -
ADK4: Adentylate kinase (ITP) | AMP + ITP <-> ADP + IDP | cytosol | - | k141_14_277 | -
NTP10: Nucleoside-triphosphatase (ITP) | H2O + ITP -> H+ + IDP + Phosphate | cytosol | 3.6.1.5 | k141_39_132 | -
NTPP9: Nucleoside triphosphate pyrophosphorylase (itp) | H2O + ITP -> H+ + IMP + Diphosphate | cytosol | 3.6.1.-, 3.6.1.8, 3.6.1.9 | k141_46_102 or k141_58_163 | -
NTD11: 5'-nucleotidase (IMP) | H2O + IMP -> Inosine + Phosphate | cytosol | 3.1.3.5, 3.1.3.99 | k141_46_309 | -
PUNP5: Purine-nucleoside phosphorylase (Inosine) | Inosine + Phosphate <-> Hypoxanthine + Alpha-D-Ribose 1-phosphate | cytosol | 2.4.2.1, 2.4.2.15 | k141_30_61 or k141_58_203 | -
HXPRT: Hypoxanthine phosphoribosyltransferase (Hypoxanthine) | Hypoxanthine + 5-Phospho-alpha-D-ribose 1-diphosphate -> IMP + Diphosphate | cytosol | 2.4.2.8 | k141_15_52 | -
PUNP6: Purine-nucleoside phosphorylase (Deoxyinosine) | Deoxyinosine + Phosphate <-> 2-Deoxy-D-ribose 1-phosphate + Hypoxanthine | cytosol | 2.4.2.1, 2.4.2.4 | k141_30_61 or k141_58_203 | -
DURIPP: Deoxyuridine phosphorylase | Deoxyuridine + Phosphate <-> 2-Deoxy-D-ribose 1-phosphate + Uracil | cytosol | 2.4.2.1, 2.4.2.2, 2.4.2.3, 2.4.2.4 | k141_30_61 or k141_58_203 | -
PUNP2: Purine-nucleoside phosphorylase (Deoxyadenosine) | Deoxyadenosine + Phosphate <-> 2-Deoxy-D-ribose 1-phosphate + Adenine | cytosol | 2.4.2.1 | k141_30_61 or k141_58_203 | -
PUNP4: Purine-nucleoside phosphorylase (Deoxyguanosine) | Deoxyguanosine + Phosphate <-> 2-Deoxy-D-ribose 1-phosphate + Guanine | cytosol | 2.4.2.1, 2.4.2.4 | k141_30_61 or k141_58_203 | -
TMDPP: Thymidine phosphorylase | Phosphate + Thymidine <-> 2-Deoxy-D-ribose 1-phosphate + Thymine | cytosol | 2.4.2.2, 2.4.2.4 | k141_30_61 | -
GUAD: Guanine deaminase | Guanine + H2O + H+ -> Ammonium + Xanthine | cytosol | 3.5.4.3 | k141_36_248 | -
PUNP7: Purine-nucleoside phosphorylase (Xanthosine) | Phosphate + Xanthosine <-> Alpha-D-Ribose 1-phosphate + Xanthine | cytosol | 2.4.2.-, 2.4.2.1 | k141_30_61 or k141_58_203 | -
PUNP1: Purine-nucleoside phosphorylase (Adenosine) | Adenosine + Phosphate <-> Adenine + Alpha-D-Ribose 1-phosphate | cytosol | 2.4.2.1 | k141_30_61 or k141_58_203 | -
ADPT: Adenine phosphoribosyltransferase | Adenine + 5-Phospho-alpha-D-ribose 1-diphosphate -> AMP + Diphosphate | cytosol | 2.4.2.7, 2.4.2.8 | k141_15_52 or k141_20_38 | -
PUNP3: Purine-nucleoside phosphorylase (Guanosine) | Guanosine + Phosphate <-> Guanine + Alpha-D-Ribose 1-phosphate | cytosol | 2.4.2.1, 2.4.2.15 | k141_30_61 or k141_58_203 | -
GUAPRT: Guanine phosphoribosyltransferase | Guanine + 5-Phospho-alpha-D-ribose 1-diphosphate -> GMP + Diphosphate | cytosol | 2.4.2.22, 2.4.2.7, 2.4.2.8 | k141_15_52 or k141_20_38 | -
GK1: Guanylate kinase (GMP:ATP) | ATP + GMP <-> ADP + GDP | cytosol | 2.7.4.8 | k141_58_64 or k141_62_69 | -
NTD9: 5'-nucleotidase (GMP) | GMP + H2O -> Guanosine + Phosphate | cytosol | 3.1.3.5 | k141_14_284 or k141_46_309 | -
PYNP2r: Pyrimidine-nucleoside phosphorylase (uracil) | Phosphate + Uridine <-> Alpha-D-Ribose 1-phosphate + Uracil | cytosol | 2.4.2.2, 2.4.2.3 | k141_58_203 | -
UPPRT: Uracil phosphoribosyltransferase | 5-Phospho-alpha-D-ribose 1-diphosphate + Uracil -> Diphosphate + UMP | cytosol | 2.4.2.9 | k141_39_30 | -
NTD2: 5'-nucleotidase (UMP) | H2O + UMP -> Phosphate + Uridine | cytosol | 3.1.3.5 | k141_14_284 or k141_46_309 | -
URIK1: Uridine kinase  ATPUridine | ATP + Uridine -> ADP + H+ + UMP | cytosol | 2.7.1.213, 2.7.1.48 | k141_14_285 or k141_47_32 | -
UMPK: UMP kinase | ATP + UMP <-> ADP + UDP | cytosol | 2.7.4.14, 2.7.4.22, 2.7.4.4 | k141_14_277 or k141_30_72 or k141_39_158 or k141_39_43 or (k141_39_158 and k141_39_43) | -
URIK2: Uridine kinase (GTP:Uridine) | GTP + Uridine -> GDP + H+ + UMP | cytosol | 2.7.1.48 | k141_14_285 or k141_47_32 | -
XPPT: Xanthine phosphoribosyltransferase | 5-Phospho-alpha-D-ribose 1-diphosphate + Xanthine -> Diphosphate + Xanthosine 5'-phosphate | cytosol | 2.4.2.22, 2.4.2.8 | k141_15_52 | -
NTD10: 5'-nucleotidase (XMP) | H2O + Xanthosine 5'-phosphate -> Phosphate + Xanthosine | cytosol | 3.1.3.5 | k141_14_284 or k141_46_309 | -
CSND: Cytosine deaminase | Cytosine + H2O + H+ -> Ammonium + Uracil | cytosol | 3.5.4.1 | k141_56_35 | -
CYTK1: Cytidylate kinase (CMP) | ATP + CMP <-> ADP + CDP | cytosol | 2.7.4.14, 2.7.4.25 | k141_30_72 or k141_39_43 | -
NDPK3: Nucleoside-diphosphate kinase (ATP:CDP) | ATP + CDP <-> ADP + CTP | cytosol | 2.7.4.6 | k141_14_277 | -
NTP5: Nucleoside-triphosphatase (CTP) | CTP + H2O -> CDP + H+ + Phosphate | cytosol | 3.6.1.15, 3.6.1.5 | k141_39_132 | -
PYK4: Pyruvate kinase(4) | CDP + H+ + Phosphoenolpyruvate -> CTP + Pyruvate | cytosol | 2.7.1.40 | k141_15_57 | -
NTPP4: Nucleoside triphosphate pyrophosphorylase (ctp) | CTP + H2O -> CMP + H+ + Diphosphate | cytosol | 3.6.1.65, 3.6.1.8, 3.6.1.9 | k141_14_90 or k141_58_163 | -
RNTR3: Ribonucleoside triphosphate reductase  CTP | CTP + Reduced thioredoxin -> DCTP + H2O + Oxidized thioredoxin | cytosol | 1.17.4.2 | k141_36_197 or k141_58_190 | -
DCTPD: DCTP deaminase | DCTP + H2O + H+ -> DUTP + Ammonium | cytosol | 3.5.4.13 | k141_30_58 | -
DUTPDP: DUTP diphosphatase | DUTP + H2O -> DUMP + H+ + Diphosphate | cytosol | 3.6.1.-, 3.6.1.23, 3.6.1.9 | k141_14_90 or k141_46_102 or k141_58_163 | -
NTD1: 5'-nucleotidase (dUMP) | DUMP + H2O -> Deoxyuridine + Phosphate | cytosol | 3.1.3.5, 3.1.3.89 | k141_14_284 or k141_46_309 | -
DURIK1: Deoxyuridine kinase (ATP:Deoxyuridine) | ATP + Deoxyuridine -> ADP + DUMP + H+ | cytosol | 2.7.1.145, 2.7.1.21 | k141_39_98 | -
TMDS: Thymidylate synthase | DUMP + 5,10-Methylenetetrahydrofolate -> 7,8-Dihydrofolate + DTMP | cytosol | 2.1.1.45 | k141_50_122 | -
DTMPK: DTMP kinase | ATP + DTMP <-> ADP + DTDP | cytosol | 2.7.4.12, 2.7.4.13, 2.7.4.9 | k141_62_69 | -
NDPK4: Nucleoside-diphosphate kinase (ATP:dTDP) | ATP + DTDP <-> ADP + DTTP | cytosol | 2.7.4.6 | k141_14_277 | -
NTPP7: Nucleoside triphosphate pyrophosphorylase (dttp) | DTTP + H2O -> DTMP + H+ + Diphosphate | cytosol | 3.6.1.19, 3.6.1.9 | k141_14_90 or k141_46_263 or k141_58_163 | -
NTD5: 5'-nucleotidase (dTMP) | DTMP + H2O -> Phosphate + Thymidine | cytosol | 3.1.3.35, 3.1.3.5, 3.1.3.89 | k141_14_284 or k141_46_309 | -
TMDK1: Thymidine kinase (ATP:thymidine) | ATP + Thymidine -> ADP + DTMP + H+ | cytosol | 2.7.1.145, 2.7.1.21 | k141_39_98 or k141_62_69 | -
URIDK2r: Uridylate kinase (dUMP) | ATP + DUMP <-> ADP + DUDP | cytosol | 2.7.4.13, 2.7.4.4, 2.7.4.9 | k141_14_277 or k141_39_158 or k141_39_43 or k141_62_69 | -
NDPK6: Nucleoside-diphosphate kinase (ATP:dUDP) | ATP + DUDP <-> ADP + DUTP | cytosol | 2.7.4.6 | k141_14_277 | -
NDPK7: Nucleoside-diphosphate kinase (ATP:dCDP) | ATP + DCDP <-> ADP + DCTP | cytosol | 2.7.4.6 | k141_14_277 | -
NTPP3: Nucleoside triphosphate pyrophosphorylase (dctp) | DCTP + H2O -> DCMP + H+ + Diphosphate | cytosol | 3.6.1.12, 3.6.1.65, 3.6.1.9 | k141_14_90 or k141_58_163 | -
CYTK2: Cytidylate kinase (dCMP) | ATP + DCMP <-> ADP + DCDP | cytosol | 2.7.4.13, 2.7.4.14, 2.7.4.25 | k141_39_43 | -
NTD3: 5'-nucleotidase (dCMP) | DCMP + H2O -> Deoxycytidine + Phosphate | cytosol | 3.1.3.5, 3.1.3.89 | k141_14_284 or k141_46_309 | -
DCYTD: Deoxycytidine deaminase | Deoxycytidine + H2O + H+ -> Deoxyuridine + Ammonium | cytosol | 3.5.4.5 | k141_30_58 | -
RNDR3: Ribonucleoside-diphosphate reductase (CDP) | CDP + Reduced thioredoxin -> DCDP + H2O + Oxidized thioredoxin | cytosol | 1.17.4.1 | k141_14_328 or k141_36_197 or k141_46_126 or k141_58_190 or (k141_14_328 and k141_58_190) | -
DGUNC: Diguanylate cyclase | 2 GTP -> Cyclic diguanosine monophosphate + 2 Diphosphate | cytosol | - | k141_26_42 or k141_39_67 or k141_46_143 | -
GTPH1: GTP diphosphohydrolase | GTP + 2 H2O -> GMP + 2 H+ + 2 Phosphate | cytosol | 3.6.1.5 | k141_58_30 | -
GTPHs: GTP amine hydrolysis (spontaneous) | GTP + H2O + H+ -> Ammonium + XTP | cytosol | - | none (spontaneous) | -
NTPP11: Nucleoside triphosphate pyrophosphorylase (xtp) | H2O + XTP -> H+ + Diphosphate + Xanthosine 5'-phosphate | cytosol | 3.6.1.-, 3.6.1.66 | k141_46_102 or k141_58_163 | -
LDGUNPD: Linear diguanylate phosphodiesterase | 5-Phosphoguanylyl(3->5)guanosine + H2O -> 2 GMP + H+ | cytosol | - | - | -
NDPK1: Nucleoside-diphosphate kinase (ATP:GDP) | ATP + GDP <-> ADP + GTP | cytosol | 2.7.4.6 | k141_14_277 | -
NDPK2: Nucleoside-diphosphate kinase (ATP:UDP) | ATP + UDP <-> ADP + UTP | cytosol | 2.7.4.6 | k141_14_277 | -
NTPP8: Nucleoside triphosphate pyrophosphorylase (utp) | H2O + UTP -> H+ + Diphosphate + UMP | cytosol | 3.6.1.8, 3.6.1.9 | k141_46_102 or k141_46_263 or k141_58_163 | -
RNTR4: Ribonucleoside triphosphate reductase  UTP | Reduced thioredoxin + UTP -> DUTP + H2O + Oxidized thioredoxin | cytosol | 1.17.4.2 | k141_36_197 or k141_58_190 | -
NNATr: Nicotinate-nucleotide adenylyltransferase | ATP + H+ + Nicotinate D-ribonucleotide <-> Deamino-NAD+ + Diphosphate | cytosol | 2.7.7.1, 2.7.7.18 | k141_58_63 | -
NTD2pp: 5'-nucleotidase (UMP) | H2O + UMP -> Phosphate + Uridine | periplasm | 3.1.3.5 | k141_62_106 | -
NTD4: 5'-nucleotidase (CMP) | CMP + H2O -> Cytidine + Phosphate | cytosol | 3.1.3.5, 3.1.3.91 | k141_14_284 or k141_46_309 | -
CYTDK1: ATP:cytidine 5'-phosphotransferase | ATP + Cytidine -> ADP + CMP + H+ | cytosol | 2.7.1.213, 2.7.1.48 | k141_14_285 or k141_47_32 | -
CYTDK2: Cytidine kinase (GTP) | Cytidine + GTP -> CMP + GDP + H+ | cytosol | 2.7.1.213, 2.7.1.48 | k141_14_285 or k141_47_32 | -
NTD7: 5'-nucleotidase (AMP) | AMP + H2O -> Adenosine + Phosphate | cytosol | 3.1.3.5 | k141_14_284 or k141_46_309 | -
ADA: Adenosine deaminase | Adenosine + H2O + H+ -> Inosine + Ammonium | cytosol | 3.5.4.4 | k141_56_35 | -
ADNK1: Adenosine kinase | Adenosine + ATP -> ADP + AMP + H+ | cytosol | 2.7.1.20, 2.7.1.74 | k141_14_277 or k141_50_107 | -
NTP3: Nucleoside-triphosphatase (GTP) | GTP + H2O -> GDP + H+ + Phosphate | cytosol | 3.6.1.15, 3.6.1.5, 3.6.5.1, 3.6.5.2, 3.6.5.3, 3.6.5.4, 3.6.5.5, 3.6.5.6 | k141_34_6 or k141_36_108 or k141_39_132 or k141_39_29 or k141_46_373 or (k141_46_102 and k141_46_373 and k141_50_156) | -
NTPP2: Nucleoside triphosphate pyrophosphorylase (gtp) | GTP + H2O -> GMP + H+ + Diphosphate | cytosol | 3.6.1.-, 3.6.1.8, 3.6.1.9 | k141_46_102 or k141_58_163 | -
NTPP6: Nucleoside triphosphate pyrophosphorylase (atp) | ATP + H2O -> AMP + H+ + Diphosphate | cytosol | 3.6.1.8, 3.6.1.9 | k141_58_163 | -
PYK2: Pyruvate kinase(2) | H+ + Phosphoenolpyruvate + UDP -> Pyruvate + UTP | cytosol | 2.7.1.40 | k141_15_57 | -
PYK3: Pyruvate kinase(3) | GDP + H+ + Phosphoenolpyruvate -> GTP + Pyruvate | cytosol | 2.7.1.40 | k141_15_57 | -
RNDR1: Ribonucleoside-diphosphate reductase (ADP) | ADP + Reduced thioredoxin -> DADP + H2O + Oxidized thioredoxin | cytosol | 1.17.4.1 | k141_14_328 or k141_36_197 or k141_46_126 or k141_58_190 or (k141_14_328 and k141_58_190) | -
DADK: Deoxyadenylate kinase | ATP + DAMP <-> ADP + DADP | cytosol | 2.7.4.11, 2.7.4.13, 2.7.4.3 | k141_14_277 | -
NDPK8: Nucleoside-diphosphate kinase (ATP:dADP) | ATP + DADP <-> ADP + DATP | cytosol | 2.7.4.6 | k141_14_277 | -
DATPHs: DATP amine hydrolysis (spontaneous) | DATP + H2O + H+ -> DITP(4-) + Ammonium | cytosol | - | none (spontaneous) | -
NTPP10: Nucleoside triphosphate pyrophosphorylase (ditp) | DITP(4-) + H2O -> DIMP C10H12N4O7P + H+ + Diphosphate | cytosol | 3.6.1.-, 3.6.1.66 | k141_46_102 or k141_58_163 | -
NTD12: 5'-nucleotidase (dIMP) | DIMP C10H12N4O7P + H2O -> Deoxyinosine + Phosphate | cytosol | - | k141_46_309 | -
NTPP5: Nucleoside triphosphate pyrophosphorylase (datp) | DATP + H2O -> DAMP + H+ + Diphosphate | cytosol | 3.6.1.19, 3.6.1.9 | k141_58_163 | -
NTD6: 5'-nucleotidase (dAMP) | DAMP + H2O -> Deoxyadenosine + Phosphate | cytosol | 3.1.3.5, 3.1.3.89 | k141_14_284 or k141_46_309 | -
DADA: Deoxyadenosine deaminase | Deoxyadenosine + H2O + H+ -> Deoxyinosine + Ammonium | cytosol | 3.5.4.4 | k141_56_35 | -
RNDR2: Ribonucleoside-diphosphate reductase (GDP) | GDP + Reduced thioredoxin -> DGDP + H2O + Oxidized thioredoxin | cytosol | 1.17.4.1 | k141_14_328 or k141_36_197 or k141_46_126 or k141_58_190 or (k141_14_328 and k141_58_190) | -
DGK1: Deoxyguanylate kinase (dGMP:ATP) | ATP + DGMP <-> ADP + DGDP | cytosol | 2.7.4.12, 2.7.4.13, 2.7.4.8 | k141_58_64 or k141_62_69 | -
NDPK5: Nucleoside-diphosphate kinase (ATP:dGDP) | ATP + DGDP <-> ADP + DGTP | cytosol | 2.7.4.6 | k141_14_277 | -
NTPP1: Nucleoside triphosphate pyrophosphorylase (dgtp) | DGTP + H2O -> DGMP + H+ + Diphosphate | cytosol | 3.6.1.-, 3.6.1.19, 3.6.1.9 | k141_46_102 or k141_58_163 | -
NTD8: 5'-nucleotidase (dGMP) | DGMP + H2O -> Deoxyguanosine + Phosphate | cytosol | 3.1.3.5, 3.1.3.89 | k141_14_284 or k141_46_309 | -
RNDR4: Ribonucleoside-diphosphate reductase (UDP) | Reduced thioredoxin + UDP -> DUDP + H2O + Oxidized thioredoxin | cytosol | 1.17.4.1 | k141_14_328 or k141_36_197 or k141_46_126 or k141_58_190 or (k141_14_328 and k141_58_190) | -
RNTR1: Ribonucleoside triphosphate reductase  ATP | ATP + Reduced thioredoxin -> DATP + H2O + Oxidized thioredoxin | cytosol | 1.17.4.2 | k141_36_197 or k141_58_190 | -
RNTR2: Ribonucleoside triphosphate reductase  GTP | GTP + Reduced thioredoxin -> DGTP + H2O + Oxidized thioredoxin | cytosol | 1.17.4.2 | k141_36_197 or k141_58_190 | -
RNTR2c: Ribonucleoside-triphosphate reductase (GTP) (flavodoxin) | Flavodoxin (reduced) - obsolete + GTP -> DGTP + Flavodoxin (oxidized) - obsolete + H2O | cytosol | - | - | -